Biosynthesis of vancomycin group antibiotics in Bacillus clausii (strain KSM-K16)
Subsystem of Path2Models BMID000000140784, a genome-scale metabolic model of Bacillus clausii (strain KSM-K16). It holds 1 reaction and 2 genes.
The model assigns no subsystems; reactions are grouped by the KEGG pathway of their KEGG reaction, so a group may be only a fragment of its pathway. Arrows are two-way because the pipeline did not curate directions.

- H2O + dTDP-4-dehydro-6-deoxy-alpha-D-glucose ⇌ dTDP-alpha-D-glucose in the intracellular. dTDPglucose 4,6-hydro-lyase (EC 4.2.1.46), encoded by ABC3689 or MetaCyc_GHMP_3771_MONOMER. KEGG R06513.

Genes: ABC3689, MetaCyc_GHMP_3771_MONOMER